Zeatin biosynthesis in Pseudomonas aeruginosa DK2
Subsystem of Path2Models BMID000000142746, a genome-scale metabolic model of Pseudomonas aeruginosa DK2. It holds 1 reaction and 1 gene.
The model assigns no subsystems; reactions are grouped by the KEGG pathway of their KEGG reaction, so a group may be only a fragment of its pathway. Arrows are two-way because the pipeline did not curate directions.

1. delta2-isopentenyl-diphosphate:tRNA isopentenyltransferase (MNXR59223_i), EC 2.5.1.75, 2.5.1.8
   Dimethylallyl diphosphate + polynucleotide <=> diphosphate(3-) + tRNA containing 6-isopentenyladenosine  (intracellular)
   Genes: PADK2_26215